One subsystem of KBase model GCF_000772105.1, a genome-scale metabolic model of Vibrio tubiashii ATCC 19109: 71 reactions and 65 genes.
The model file names no subsystems; reactions are grouped by the subsystem or pathway that their identifiers have in BiGG, VMH, KEGG or MetaCyc, so a group may be only a fragment of its pathway.

1. ATP:AMP phosphotransferase, EC 2.7.4.3
   ATP + AMP + H+ <=> 2 ADP  (cytosol)
   Genes: IX91_RS06440 and adk
   KEGG R00127

2. 1-(5-Phospho-D-ribosyl)-5-amino-4-imidazolecarboxylate carboxy-lyase, EC 4.1.1.21
   H+ + 5'-Phosphoribosyl-4-carboxy-5-aminoimidazole => CO2 + AIR  (cytosol)
   Genes: (IX91_RS00195 and purE) or IX91_RS00195 or purE
   KEGG R04209

3. 2-(Formamido)-N1-(5-phosphoribosyl)acetamidine cyclo-ligase (ADP-forming), EC 6.3.3.1
   ATP + 5'-Phosphoribosylformylglycinamidine <=> ADP + Phosphate + H+ + AIR  (cytosol)
   Genes: purM
   KEGG R04208

4. 2'-Deoxyguanosine 5'-monophosphate phosphohydrolase, EC 3.1.3.5
   H2O + dGMP => Phosphate + Deoxyguanosine  (cytosol)
   Genes: IX91_RS19405 and IX91_RS04420 and IX91_RS20620 and ushA
   KEGG R01968

5. dGTP triphosphohydrolase, EC 3.1.5.1
   H2O + dGTP <=> Deoxyguanosine + Triphosphate  (cytosol)
   Genes: IX91_RS09840
   KEGG R01856

6. Deoxyguanosine:orthophosphate ribosyltransferase, EC 2.4.2.1, 2.4.2.4
   Phosphate + Deoxyguanosine <=> Guanine + deoxyribose-1-phosphate  (cytosol)
   Genes: deoD and deoD and IX91_RS16785
   KEGG R01969

7. guanosine:phosphate alpha-D-ribosyltransferase, EC 2.4.2.1, 2.4.2.15
   Phosphate + Guanosine <=> Guanine + Ribose 1-phosphate  (cytosol)
   Genes: deoD and deoD and IX91_RS16785
   KEGG R02147

8. GMP:diphosphate 5-phospho-alpha-D-ribosyltransferase, EC 2.4.2.22, 2.4.2.7, 2.4.2.8
   PRPP + Guanine => PPi + H+ + GMP  (cytosol)
   Genes: hpt or gpt
   KEGG R01229

9. inosine-5'-phosphate:NADP+ oxidoreductase (aminating), EC 1.6.6.8, 1.7.1.7
   NADPH + 2 H+ + GMP => NADP + NH3 + IMP  (cytosol)
   Genes: IX91_RS18300 and IX91_RS18315
   KEGG R01134

10. IMP:L-aspartate ligase (GDP-forming), EC 6.3.4.4
   GTP + L-Aspartate + IMP => Phosphate + GDP + 2 H+ + Adenylosuccinate  (cytosol)
   Genes: IX91_RS01115
   KEGG R01135

11. N6-(1,2-dicarboxyethyl)AMP AMP-lyase (fumarate-forming), EC 4.3.2.2
   Adenylosuccinate <=> AMP + Fumarate  (cytosol)
   Genes: purB
   KEGG R01083

12. 1-(5'-Phosphoribosyl)-5-amino-4-(N-succinocarboxamide)-imidazole AMP-lyase, EC 4.3.2.2
   SAICAR <=> H+ + Fumarate + AICAR  (cytosol)
   Genes: purB
   KEGG R04559

13. 10-Formyltetrahydrofolate:5'-phosphoribosyl-5-amino-4-imidazolecarboxamide formyltransferase, EC 2.1.2.3
   10-Formyltetrahydrofolate + AICAR <=> Tetrahydrofolate + FAICAR  (cytosol)
   Genes: purH
   KEGG R04560

14. 10-Formyltetrahydrofolate:5'-phosphoribosylglycinamide formyltransferase, EC 2.1.2.2
   10-Formyltetrahydrofolate + GAR <=> H+ + Tetrahydrofolate + N-Formyl-GAR  (cytosol)
   Genes: purN
   KEGG R04325

15. 5'-Phosphoribosylformylglycinamide:L-glutamine amido-ligase (ADP-forming), EC 6.3.5.3
   H2O + ATP + L-Glutamine + N-Formyl-GAR => ADP + Phosphate + L-Glutamate + H+ + 5'-Phosphoribosylformylglycinamidine  (cytosol)
   Genes: purL
   KEGG R04463

16. IMP 1,2-hydrolase (decyclizing), EC 2.1.2.3, 3.5.4.10
   H2O + IMP <=> FAICAR  (cytosol)
   Genes: purH
   KEGG R01127

17. Inosine 5'-monophosphate phosphohydrolase, EC 3.1.3.5, 3.1.3.99
   H2O + IMP => Phosphate + Inosine  (cytosol)
   Genes: IX91_RS19405 and IX91_RS04420 and IX91_RS20620 and ushA
   KEGG R01126

18. inosine:phosphate alpha-D-ribosyltransferase, EC 2.4.2.1, 2.4.2.15
   Phosphate + Inosine <=> HYXN + Ribose 1-phosphate  (cytosol)
   Genes: deoD and deoD and IX91_RS16785
   KEGG R01863

19. IMP:diphosphate phospho-D-ribosyltransferase, EC 2.4.2.8
   PRPP + HYXN => PPi + H+ + IMP  (cytosol)
   Genes: hpt
   KEGG R01132

20. IMP:NAD+ oxidoreductase, EC 1.1.1.205
   H2O + NAD + IMP <=> NADH + H+ + XMP  (cytosol)
   Genes: guaB
   KEGG R01130

21. Xanthosine 5'-phosphate phosphohydrolase, EC 3.1.3.5
   H2O + XMP => Phosphate + Xanthosine  (cytosol)
   Genes: IX91_RS19405 and IX91_RS04420 and IX91_RS20620 and ushA
   KEGG R02719

22. Xanthosine ribohydrolase, EC 3.2.2.1, 3.2.2.8
   H2O + Xanthosine <=> D-Ribose + XAN  (cytosol)
   Genes: IX91_RS16640
   KEGG R02143

23. Adenosine ribohydrolase, EC 3.2.2.1, 3.2.2.7, 3.2.2.8
   H2O + Adenosine <=> D-Ribose + Adenine  (cytosol)
   Genes: IX91_RS16640
   KEGG R01245

24. Inosine ribohydrolase, EC 3.2.2.1, 3.2.2.2, 3.2.2.8
   H2O + Inosine <=> D-Ribose + HYXN  (cytosol)
   Genes: IX91_RS16640
   KEGG R01770

25. Guanosine ribohydrolase, EC 3.2.2.1, 3.2.2.8
   H2O + Guanosine <=> D-Ribose + Guanine  (cytosol)
   Genes: IX91_RS16640
   KEGG R01677

26. Guanine aminohydrolase, EC 3.5.4.3
   H2O + H+ + Guanine => NH3 + XAN  (cytosol)
   Genes: IX91_RS16035 and guaD
   KEGG R01676

27. hypoxanthine:NAD+ oxidoreductase, EC 1.17.1.4
   H2O + NAD + HYXN <=> NADH + H+ + XAN  (cytosol)
   Genes: xdhB or xdhA or xdhA
   KEGG R01768

28. xanthine:NAD+ oxidoreductase, EC 1.1.1.204, 1.17.1.4
   H2O + NAD + XAN => NADH + H+ + Urate  (cytosol)
   Genes: xdhB and xdhA
   KEGG R02103

29. XMP:pyrophosphate phosphoribosyltransferase, EC 2.4.2.22, 2.4.2.8
   PRPP + XAN => PPi + H+ + XMP  (cytosol)
   Genes: hpt or gpt
   KEGG R02142

30. Xanthosine-5'-phosphate:L-glutamine amido-ligase (AMP-forming), EC 6.3.5.2
   H2O + ATP + L-Glutamine + XMP => PPi + AMP + L-Glutamate + 3 H+ + GMP  (cytosol)
   KEGG R01231

31. Guanosine 5'-monophosphate phosphohydrolase, EC 3.1.3.5
   H2O + GMP => Phosphate + Guanosine  (cytosol)
   Genes: IX91_RS19405 and IX91_RS04420 and IX91_RS20620 and ushA
   KEGG R01227

32. ATP:guanosine 5'-phosphotransferase, EC 2.7.1.73
   ATP + Guanosine <=> ADP + H+ + GMP  (cytosol)
   Genes: IX91_RS05785 and IX91_RS18875
   KEGG R01228

33. ATP:GMP phosphotransferase, EC 2.7.4.8
   ATP + H+ + GMP <=> ADP + GDP  (cytosol)
   Genes: gmk
   KEGG R00332

34. Xanthosine:orthophosphate ribosyltransferase, EC 2.4.2.-, 2.4.2.1
   Phosphate + Xanthosine <=> XAN + Ribose 1-phosphate  (cytosol)
   Genes: deoD and deoD and IX91_RS16785
   KEGG R02297

35. Adenosine:phosphate alpha-D-ribosyltransferase, EC 2.4.2.1
   Phosphate + Adenosine <=> Adenine + Ribose 1-phosphate  (cytosol)
   Genes: deoD and deoD and IX91_RS16785
   KEGG R01561

36. AMP:diphosphate phospho-D-ribosyltransferase, EC 2.4.2.7, 2.4.2.8
   PRPP + Adenine => PPi + AMP + H+  (cytosol)
   Genes: apt
   KEGG R00190

37. Deoxyadenosine:orthophosphate ribosyltransferase, EC 2.4.2.1
   Phosphate + Deoxyadenosine <=> Adenine + deoxyribose-1-phosphate  (cytosol)
   Genes: deoD and deoD and IX91_RS16785
   KEGG R02557

38. Deoxyinosine:orthophosphate ribosyltransferase, EC 2.4.2.1, 2.4.2.4
   Phosphate + Deoxyinosine <=> HYXN + deoxyribose-1-phosphate  (cytosol)
   Genes: deoD and deoD and IX91_RS16785
   KEGG R02748

39. ATP:inosine 5'-phosphotransferase, EC 2.7.1.73
   ATP + Inosine <=> ADP + H+ + IMP  (cytosol)
   Genes: IX91_RS05785 and IX91_RS18875
   KEGG R01131

40. 2'-Deoxyguanosine 5'-triphosphate:oxydized-thioredoxin 2'-oxidoreductase, EC 1.17.4.2
   GTP + trdrd => H2O + dGTP + trdox  (cytosol)
   Genes: nrdD
   KEGG R02020

41. ATP:dGDP phosphotransferase, EC 2.7.4.6
   ATP + dGDP <=> ADP + dGTP  (cytosol)
   Genes: ndk
   KEGG R01857

42. Allantoate amidinohydrolase, EC 3.5.3.4
   H2O + Allantoate <=> Urea + Ureidoglycolate  (cytosol)
   Genes: alc
   KEGG R02422

43. Urea amidohydrolase, EC 3.5.1.5
   H2O + 2 H+ + Urea => CO2 + 2 NH3  (cytosol)
   Genes: (ureC and IX91_RS16130 and ureA) or (ureE and IX91_RS16120 and ureG and IX91_RS16150)
   KEGG R00131

44. (S)-ureidoglycolate amidohydrolase (decarboxylating), EC 3.5.1.116, 3.5.3.19
   H2O + 2 H+ + Ureidoglycolate => CO2 + 2 NH3 + Glyoxalate  (cytosol)
   Genes: IX91_RS16070
   KEGG R00469

45. rxn04457
   5-Hydroxy-2-oxo-4-ureido-2,5-dihydro-1H-imidazole-5-carboxylate => CO2 + (R)-Allantoin  (cytosol)
   KEGG R06605

46. 5-phosphoribosylamine:diphosphate phospho-alpha-D-ribosyltransferase (glutamate-amidating), EC 2.4.2.14
   H2O + L-Glutamine + PRPP => PPi + L-Glutamate + H+ + 5-Phosphoribosylamine  (cytosol)
   Genes: purF
   KEGG R01072

47. 5-Phospho-D-ribosylamine:glycine ligase (ADP-forming), EC 6.3.4.13
   ATP + Glycine + 5-Phosphoribosylamine => ADP + Phosphate + H+ + GAR  (cytosol)
   Genes: purD
   KEGG R04144

48. ATP:GDP phosphotransferase, EC 2.7.4.6
   ATP + GDP <=> ADP + GTP  (cytosol)
   Genes: ndk
   KEGG R00330

49. Adenosine 5'-monophosphate phosphohydrolase, EC 3.1.3.5
   H2O + AMP => Phosphate + Adenosine  (cytosol)
   Genes: IX91_RS19405 and IX91_RS04420 and IX91_RS20620 and ushA
   KEGG R00183

50. Adenosine aminohydrolase, EC 3.5.4.4
   H2O + H+ + Adenosine => NH3 + Inosine  (cytosol)
   Genes: IX91_RS09845 and add
   KEGG R01560

51. P1,P4-bis(5'-adenosyl)-tetraphosphate nucleotidebisphosphohydrolase, EC 3.6.1.41
   H2O + AppppA => 2 ADP  (cytosol)
   Genes: apaH
   KEGG R00125

52. ATP:(d)GMP phosphotransferase, EC 2.7.4.12, 2.7.4.8
   ATP + H+ + dGMP <=> ADP + dGDP  (cytosol)
   Genes: gmk
   KEGG R02090

53. 1-(5-Phosphoribosyl)-5-amino-4-carboxyimidazole:L-aspartate ligase (ADP-forming), EC 6.3.2.6
   ATP + L-Aspartate + 5'-Phosphoribosyl-4-carboxy-5-aminoimidazole => ADP + Phosphate + H+ + SAICAR  (cytosol)
   Genes: IX91_RS08140
   KEGG R04591

54. ATP:IDP phosphotransferase, EC 2.7.4.6
   ATP + IDP <=> ADP + ITP  (cytosol)
   Genes: ndk
   KEGG R00722

55. ADPribose ribophosphohydrolase, EC 3.6.1.-, 3.6.1.13, 3.6.1.21
   H2O + ADPribose => AMP + 2 H+ + ribose-5-phosphate  (cytosol)
   Genes: IX91_RS20605 and nudF
   KEGG R01054_C00117xC03736

56. 2'-Deoxyadenosine 5'-diphosphate:oxidized-thioredoxin 2'-oxidoreductase, EC 1.17.4.1
   ADP + trdrd => H2O + dADP + trdox  (cytosol)
   Genes: nrdB or (nrdF and nrdI and nrdE) or nrdA
   KEGG R02017

57. ATP:dAMP phosphotransferase, EC 2.7.4.11, 2.7.4.3
   ATP + H+ + dAMP <=> ADP + dADP  (cytosol)
   Genes: adk and IX91_RS06440
   KEGG R01547

58. ATP:dADP phosphotransferase, EC 2.7.4.6
   ATP + dADP <=> ADP + dATP  (cytosol)
   Genes: ndk
   KEGG R01137

59. ATP:sulfate adenylyltransferase, EC 2.7.7.4
   ATP + Sulfate <=> PPi + APS  (cytosol)
   Genes: cysD or cysN
   KEGG R00529

60. ATP:adenylylsulfate 3'-phosphotransferase, EC 2.7.1.25
   ATP + APS <=> ADP + 3-phosphoadenylylsulfate + H+  (cytosol)
   Genes: cysC
   KEGG R00509

61. ATP:GTP 3'-diphosphotransferase, EC 2.7.6.5
   ATP + GTP <=> AMP + 2 H+ + Guanosine 5'-triphosphate,3'-diphosphate  (cytosol)
   Genes: relA or spoT
   KEGG R00429

62. Guanosine 3'-diphosphate 5'-triphosphate 5'-phosphohydrolase, EC 3.6.1.11, 3.6.1.40
   H2O + Guanosine 5'-triphosphate,3'-diphosphate => Phosphate + H+ + Guanosine 3',5'-bis(diphosphate)  (cytosol)
   Genes: gppA
   KEGG R03409

63. guanosine-3',5'-bis(diphosphate) 3'-diphosphohydrolase, EC 3.1.7.2
   H2O + Guanosine 3',5'-bis(diphosphate) => PPi + GDP  (cytosol)
   Genes: spoT
   KEGG R00336

64. ATP diphosphate-lyase (cyclizing; 3',5'-cyclic-AMP-forming), EC 4.6.1.1
   ATP => PPi + H+ + cAMP  (cytosol)
   Genes: (IX91_RS12475 and IX91_RS14425) or (IX91_RS12475 and IX91_RS14425)
   KEGG R00089

65. 2',3'-Cyclic AMP 3'-nucleotidohydrolase, EC 3.1.4.16
   H2O + 2',3'-Cyclic AMP => H+ + 3'-AMP  (cytosol)
   Genes: IX91_RS04420 and cpdB
   KEGG R03537

66. 2',3'-Cyclic GMP 3'-nucleotidohydrolase, EC 3.1.4.16
   H2O + 2',3'-Cyclic GMP => H+ + Gp  (cytosol)
   Genes: IX91_RS04420 and cpdB
   KEGG R05135

67. 2'-Deoxyadenosine 5'-monophosphate phosphohydrolase, EC 3.1.3.5
   H2O + dAMP => Phosphate + Deoxyadenosine  (cytosol)
   Genes: IX91_RS19405 and IX91_RS04420 and IX91_RS20620 and ushA
   KEGG R02088

68. Deoxyadenosine aminohydrolase, EC 3.5.4.4
   H2O + H+ + Deoxyadenosine => NH3 + Deoxyinosine  (cytosol)
   Genes: IX91_RS09845 and add
   KEGG R02556

69. 2'-Deoxyguanosine 5'-diphosphate:oxidized-thioredoxin 2'-oxidoreductase, EC 1.17.4.1
   GDP + trdrd => H2O + dGDP + trdox  (cytosol)
   Genes: nrdB or (nrdF and nrdI and nrdE) or nrdA
   KEGG R02019

70. ATP:carbamate phosphotransferase, EC 2.7.2.2
   ATP + CO2 + NH3 <=> ADP + 2 H+ + Carbamoylphosphate  (cytosol)
   Genes: arcC
   KEGG R00150

71. 2'-Deoxyadenosine 5'-triphosphate:oxydized-thioredoxin 2'-oxidoreductase, EC 1.17.4.2
   ATP + trdrd => H2O + dATP + trdox  (cytosol)
   Genes: nrdD
   KEGG R02014

Genes: hpt, deoD, IX91_RS16785, purB, xdhB, xdhA, cysC, spoT, IX91_RS16070, IX91_RS18300, IX91_RS18315, IX91_RS06440, adk, IX91_RS19405, IX91_RS04420, IX91_RS20620, ushA, IX91_RS00195, purE, nrdD, alc, gppA, IX91_RS16640, apt, purF, ndk, IX91_RS01115, IX91_RS09840, apaH, gmk, gpt, IX91_RS08140, purH, IX91_RS20605, nudF, purD, nrdB, nrdF, nrdI, nrdE, nrdA, cysD, cysN, IX91_RS05785, IX91_RS18875, relA, IX91_RS12475, IX91_RS14425, ureC, IX91_RS16130, ureA, ureE, IX91_RS16120, ureG, IX91_RS16150, purM, cpdB, guaB, purL, arcC, IX91_RS16035, guaD, purN, IX91_RS09845, add

Subsystem: Purine metabolism